v4.1.2 (Halion1/dFBA-Y.lipo): C5-Branched dibasic acid metabolism
Organism: Yarrowia lipolytica
3 reactions and 3 genes.

1. 2-aceto-2-hydroxybutanoate synthase (y000016), EC 2.2.1.6
   2-oxobutanoate + H+ + pyruvate => (S)-2-acetyl-2-hydroxybutanoate + CO2  (mitochondrion)
   Genes: YALI0C00253g or (YALI0C09636g and YALI0C00253g)
   Evidence: PMID 8972574
   Note: Reaction included due to orthology and bidirectional BLAST with S. cerevisiae gene, added by getModelFromHomology, manual curated grRules

2. 3-isopropylmalate dehydrogenase (y000061), EC 1.1.1.85
   (2R,3S)-3-isopropylmalate + NAD => (2S)-2-isopropyl-3-oxosuccinate + H+ + NADH  (cytoplasm)
   Genes: YALI0C00407g
   Evidence: PMID 6297759
   Note: Identified by MENECO to produce biomass components

3. acetolactate synthase (y000097), EC 2.2.1.6
   H+ + 2 pyruvate => 2-acetyllactic acid + CO2  (mitochondrion)
   Genes: YALI0C00253g or (YALI0C09636g and YALI0C00253g)
   Evidence: PMID 8972574
   Note: Reaction included due to orthology and bidirectional BLAST with S. cerevisiae gene, added by getModelFromHomology, manual curated grRules

Genes: YALI0C00253g, YALI0C09636g, YALI0C00407g